One subsystem of AGORA2 Enterococcus faecalis T8, a genome-scale metabolic model of Enterococcus faecalis T8, version 2.01: 175 reactions and 60 genes (part 2 of 2).

reaction | equation | compartment | EC | gene rule | PMID
isotetradecanoyl-phosphatidate cytidylyltransferase | CTP + H+ + 1,2-diisotetradecanoyl-sn-glycerol 3-phosphate (12-methyl-tridecanoyl, iso-C14) -> CDP-1,2-diisotetradecanoylglycerol (12-methyl-tridecanoyl, iso-C14) + Diphosphate | cytosol | 2.7.7.41 | EFYG_RS12185 or WP_002359680.1 | -
isotetradecanoyl-CDPdiacylglycerolsn-glycerol-3-phosphate 3-phosphatidyltransferase | CDP-1,2-diisotetradecanoylglycerol (12-methyl-tridecanoyl, iso-C14) + Glycerol 3-phosphate -> CMP + H+ + Phosphatidylglycerophosphate (12-methyltridecanoyl, iso-C14) | cytosol | 2.7.8.5 | EFYG_RS16925 or WP_002365382.1 | -
isotetradecanoyl-Phosphatidylglycerophosphate phosphohydrolase | H2O + Phosphatidylglycerophosphate (12-methyltridecanoyl, iso-C14) -> Phosphatidylglycerol (12-methyltridecanoyl, iso-C14) + phosphate | cytosol | 3.1.3.27 | WP_002355457.1 | -
isopentadecanoyl-glycerol-3-phosphate O-acyltransferase | Glycerol 3-phosphate + H+ + fa3coa,Iso-C15:0 CoA Isopentadecanoyl-CoA -> 1-isopentadecanoyl-sn-glycerol 3-phosphate (13-methyl-tetradecanoyl, iso-C15) + CoA | cytosol | 2.3.1.15 | EFYG_RS16740 and unknown gene | -
isopentadecanoyl-1-acylglycerol-3-phosphate O-acyltransferase | 1-isopentadecanoyl-sn-glycerol 3-phosphate (13-methyl-tetradecanoyl, iso-C15) + fa3coa,Iso-C15:0 CoA Isopentadecanoyl-CoA -> CoA + H+ + 1,2-diisopentadecanoyl-sn-glycerol 3-phosphate (13-methyl-tetradecanoyl, iso-C15) | cytosol | 2.3.1.51 | EFYG_RS12925 or WP_002356461.1 | -
isopentadecanoyl-phosphatidate cytidylyltransferase | CTP + H+ + 1,2-diisopentadecanoyl-sn-glycerol 3-phosphate (13-methyl-tetradecanoyl, iso-C15) -> CDP-1,2-diisopentadecanoylglycerol (13-methyl-tetradecanoyl, iso-C15) + Diphosphate | cytosol | 2.7.7.41 | EFYG_RS12185 or WP_002359680.1 | -
isopentadecanoyl-CDPdiacylglycerolsn-glycerol-3-phosphate 3-phosphatidyltransferase | CDP-1,2-diisopentadecanoylglycerol (13-methyl-tetradecanoyl, iso-C15) + Glycerol 3-phosphate -> CMP + H+ + Phosphatidylglycerophosphate (13-methyltetradecanoyl, iso-C15) | cytosol | 2.7.8.5 | EFYG_RS16925 or WP_002365382.1 | -
isopentadecanoyl-Phosphatidylglycerophosphate phosphohydrolase | H2O + Phosphatidylglycerophosphate (13-methyltetradecanoyl, iso-C15) -> Phosphatidylglycerol (13-methyltetradecanoyl, iso-C15) + phosphate | cytosol | 3.1.3.27 | WP_002355457.1 | -
isohexadecanoyl-glycerol-3-phosphate O-acyltransferase | Glycerol 3-phosphate + H+ + fa6coa,Iso-C16:0 CoA Isohexadecanoyl-CoA -> 1-isohexadecanoyl-sn-glycerol 3-phosphate (14-methyl-pentadecanoyl, iso-C16) + CoA | cytosol | 2.3.1.15 | unknown gene and EFYG_RS16740 | -
isohexadecanoyl-1-acylglycerol-3-phosphate O-acyltransferase | 1-isohexadecanoyl-sn-glycerol 3-phosphate (14-methyl-pentadecanoyl, iso-C16) + fa6coa,Iso-C16:0 CoA Isohexadecanoyl-CoA -> CoA + H+ + 1,2-diisohexadecanoyl-sn-glycerol 3-phosphate (14-methyl-pentadecanoyl, iso-C16) | cytosol | 2.3.1.51 | WP_002356461.1 or EFYG_RS12925 | -
isohexadecanoyl-phosphatidate cytidylyltransferase | CTP + H+ + 1,2-diisohexadecanoyl-sn-glycerol 3-phosphate (14-methyl-pentadecanoyl, iso-C16) -> CDP-1,2-diisohexadecanoylglycerol (14-methyl-pentadecanoyl, iso-C16) + Diphosphate | cytosol | 2.7.7.41 | WP_002359680.1 or EFYG_RS12185 | -
isohexadecanoyl-CDPdiacylglycerolsn-glycerol-3-phosphate 3-phosphatidyltransferase | CDP-1,2-diisohexadecanoylglycerol (14-methyl-pentadecanoyl, iso-C16) + Glycerol 3-phosphate -> CMP + H+ + Phosphatidylglycerophosphate (14-methylpentadecanoyl, iso-C16) | cytosol | 2.7.8.5 | WP_002365382.1 or EFYG_RS16925 | -
isohexadecanoyl-Phosphatidylglycerophosphate phosphohydrolase | H2O + Phosphatidylglycerophosphate (14-methylpentadecanoyl, iso-C16) -> Phosphatidylglycerol (14-methylpentadecanoyl, iso-C16) + phosphate | cytosol | 3.1.3.27 | WP_002355457.1 | -
isoheptadecanoyl-glycerol-3-phosphate O-acyltransferase | Glycerol 3-phosphate + fa11coa, Iso-C17:0 CoA Isoheptadecanoyl-CoA -> 1-isoheptadecanoyl-sn-glycerol 3-phosphate (15-methyl-hexadecanoyl, iso-C17) + CoA | cytosol | 2.3.1.15 | unknown gene and EFYG_RS16740 | -
isoheptadecanoyl-1-acylglycerol-3-phosphate O-acyltransferase | 1-isoheptadecanoyl-sn-glycerol 3-phosphate (15-methyl-hexadecanoyl, iso-C17) + fa11coa, Iso-C17:0 CoA Isoheptadecanoyl-CoA -> CoA + 1,2-diisoheptadecanoyl-sn-glycerol 3-phosphate (15-methyl-hexadecanoyl, iso-C17) | cytosol | 2.3.1.51 | EFYG_RS12925 or WP_002356461.1 | -
isoheptadecanoyl-phosphatidate cytidylyltransferase | CTP + H+ + 1,2-diisoheptadecanoyl-sn-glycerol 3-phosphate (15-methyl-hexadecanoyl, iso-C17) -> CDP-1,2-diisoheptadecanoylglycerol (15-methyl-hexadecanoyl, iso-C17) + Diphosphate | cytosol | 2.7.7.41 | EFYG_RS12185 or WP_002359680.1 | -
isoheptadecanoyl-CDPdiacylglycerolsn-glycerol-3-phosphate 3-phosphatidyltransferase | CDP-1,2-diisoheptadecanoylglycerol (15-methyl-hexadecanoyl, iso-C17) + Glycerol 3-phosphate -> CMP + H+ + Phosphatidylglycerophosphate (15-methyl-hexadecanoyl, iso-C17) | cytosol | 2.7.8.5 | EFYG_RS16925 or WP_002365382.1 | -
isoheptadecanoyl-Phosphatidylglycerophosphate phosphohydrolase | H2O + Phosphatidylglycerophosphate (15-methyl-hexadecanoyl, iso-C17) -> Phosphatidylglycerol (15-methyl-hexadecanoyl, iso-C17) + phosphate | cytosol | 3.1.3.27 | WP_002355457.1 | -
isoheptadecanoyl-CDPdiacylglycerol-serine O-phosphatidyltransferase | CDP-1,2-diisoheptadecanoylglycerol (15-methyl-hexadecanoyl, iso-C17) + L-serine -> CMP + H+ + Phosphatidylserine (15-methyl-hexadecanoyl, iso-C17) | cytosol | 2.7.8.8 | - | -
isoheptadecanoyl-phosphatidylserine decarboxylase | H+ + Phosphatidylserine (15-methyl-hexadecanoyl, iso-C17) -> CO2 + Phosphatidylethanolamine (15-methyl-hexadecanoyl, iso-C17) | cytosol | 4.1.1.65 | - | -
isoheptadecanoyl-phosphatidic acid phosphatase | H2O + 1,2-diisoheptadecanoyl-sn-glycerol 3-phosphate (15-methyl-hexadecanoyl, iso-C17) -> 1,2-Diisoheptadecanoyl-sn-glycerol + phosphate | cytosol | 3.1.3.4 | - | -
isoheptadecanoyl-Diacylglycerol kinase | 1,2-Diisoheptadecanoyl-sn-glycerol + ATP -> ADP + H+ + 1,2-diisoheptadecanoyl-sn-glycerol 3-phosphate (15-methyl-hexadecanoyl, iso-C17) | cytosol | 2.7.1.107 | WP_002356498.1 or WP_002362556.1 or EFYG_RS11795 or WP_002355572.1 or WP_002385451.1 | -
glycerol-3-phosphate cytidylyltransferase | CTP + Glycerol 3-phosphate + H+ -> CDPglycerol + Diphosphate | cytosol | 2.7.7.39 | WP_002360556.1 or EFYG_RS07120 | -
Glycerol-3-Phosphate Dehydrogenase (NAD) | Glycerol 3-phosphate + NAD+ <-> Dihydroxyacetone phosphate + H+ + NADH | cytosol | 1.1.1.94 | EFYG_RS09510 or EFYG_RS09510 | -
Alkaline Phosphatase | Dihydroxyacetone phosphate + H2O -> glycerone + phosphate | cytosol | 3.1.3.1 | WP_002371704.1 or EFYG_RS16090 or WP_002360109.1 | -
glycerol-3-phosphate dehydrogenase (NADP) | Glycerol 3-phosphate + NADP+ -> Dihydroxyacetone phosphate + H+ + NADPH | cytosol | 1.1.1.94 | EFYG_RS09510 or EFYG_RS09510 | -
glycerol 3 phosphate oxidase | Glycerol 3-phosphate + O2 -> Dihydroxyacetone phosphate + Hydrogen peroxide | cytosol | 1.1.3.21 | EFYG_RS10185 or WP_002384386.1 | -
N-Acyl-L-amino-acid amidohydrolase | N-Acyl-L-amino acid + H2O <-> R total + H+ + L-2-Amino acid | cytosol | - | WP_002388620.1 | -
apolipoprotein N acyl transferase | Acetyl-CoA + H2O + 2,3,4,5-Tetrahydrodipicolinate <-> N Acetyl L 2 amino 6 oxopimelate + CoA | cytosol | 2.3.1.- | 565639.4.717.peg | -
CTP:D-fructose-6-phosphate 1-phosphotransferase | CTP + D-Fructose 6-phosphate <-> CDP + D-Fructose 1,6-bisphosphate + H+ | cytosol | - | EFYG_RS14905 | -
diacylglycerol kinase (n-C12:0) | 1,2-Diacyl-sn-glycerol (didodecanoyl, n-C12:0) + ATP -> ADP + H+ + 1,2-didodecanoyl-sn-glycerol 3-phosphate | cytosol | 2.7.1.107 | WP_002362556.1 or EFYG_RS11795 or WP_002355572.1 or WP_002385451.1 or WP_002356498.1 | -
diacylglycerol kinase (n-C14:0) | 1,2-Diacyl-sn-glycerol (ditetradecanoyl, n-C14:0) + ATP -> ADP + H+ + 1,2-ditetradecanoyl-sn-glycerol 3-phosphate | cytosol | 2.7.1.107 | WP_002356498.1 or WP_002362556.1 or EFYG_RS11795 or WP_002385451.1 or WP_002355572.1 | -
diacylglycerol kinase (n-C14:1) | 1,2-Diacyl-sn-glycerol (ditetradec-7-enoyl, n-C14:1) + ATP -> ADP + H+ + 1,2-ditetradec-7-enoyl-sn-glycerol 3-phosphate | cytosol | 2.7.1.107 | WP_002362556.1 or EFYG_RS11795 or WP_002355572.1 or WP_002385451.1 or WP_002356498.1 | -
diacylglycerol kinase (n-C16:0) | 1,2-Diacyl-sn-glycerol (dihexadecanoyl, n-C16:0) + ATP -> ADP + H+ + 1,2-dihexadecanoyl-sn-glycerol 3-phosphate | cytosol | 2.7.1.107 | WP_002355572.1 or WP_002385451.1 or WP_002362556.1 or EFYG_RS11795 or WP_002356498.1 | -
diacylglycerol kinase (n-C16:1) | 1,2-Diacyl-sn-glycerol (dihexadec-9-enoyl, n-C16:1) + ATP -> ADP + H+ + 1,2-dihexadec-9-enoyl-sn-glycerol 3-phosphate | cytosol | 2.7.1.107 | EFYG_RS11795 or WP_002362556.1 or WP_002385451.1 or WP_002355572.1 or WP_002356498.1 | -
diacylglycerol kinase (n-C18:1) | 1,2-Diacyl-sn-glycerol (dioctadec-11-enoyl, n-C18:1) + ATP -> ADP + H+ + 1,2-dioctadec-11-enoyl-sn-glycerol 3-phosphate | cytosol | 2.7.1.107 | WP_002356498.1 or WP_002362556.1 or EFYG_RS11795 or WP_002355572.1 or WP_002385451.1 | -
Ethanolamine-Phosphate Cytidylyltransferase | (2-Aminoethyl)phosphonate + CTP + H+ -> CMP-2-aminoethylphosphonate + Diphosphate | cytosol | 2.7.7.14 | EFYG_RS13760 | -
Glycerophosphodiester Phosphodiesterase (Glycerophosphocholine) | sn-Glycero-3-phosphocholine + H2O -> Choline + Glycerol 3-phosphate + H+ | cytosol | 3.1.4.2, 3.1.4.46 | WP_002388242.1 or WP_002388512.1 or WP_002364138.1 or EFYG_RS11020 or EFYG_RS10080 or EFYG_RS14745 | -
Choline dehydrogenase (NADP) | Choline + NADP+ <-> betaine aldehyde + H+ + NADPH | cytosol | - | WP_002363992.1 or EFYG_RS14235 or EFYG_RS08970 or WP_002388614.1 | -
Choline Kinase | ATP + Choline -> ADP + choline phosphate(1-) + H+ | cytosol | 2.7.1.32 | WP_002385044.1 or EFYG_RS14215 | -
anteisopentadecanoyl-Diacylglycerol kinase | 1,2-Dianteisopentadecanoyl-sn-glycerol + ATP -> ADP + H+ + 1,2-dianteisopentadecanoyl-sn-glycerol 3-phosphate (12-methyl-tetradecanoyl, anteiso-C15) | cytosol | 2.7.1.107 | WP_002356498.1 or WP_002355572.1 or WP_002385451.1 or EFYG_RS11795 or WP_002362556.1 | -
isohexadecanoyl-Diacylglycerol kinase | 1,2-Diisohexadecanoyl-sn-glycerol + ATP -> ADP + H+ + 1,2-diisohexadecanoyl-sn-glycerol 3-phosphate (14-methyl-pentadecanoyl, iso-C16) | cytosol | 2.7.1.107 | WP_002356498.1 or WP_002385451.1 or WP_002355572.1 or WP_002362556.1 or EFYG_RS11795 | -
isopentadecanoyl-Diacylglycerol kinase | 1,2-Diisopentadecanoyl-sn-glycerol + ATP -> ADP + H+ + 1,2-diisopentadecanoyl-sn-glycerol 3-phosphate (13-methyl-tetradecanoyl, iso-C15) | cytosol | 2.7.1.107 | WP_002362556.1 or EFYG_RS11795 or WP_002385451.1 or WP_002355572.1 or WP_002356498.1 | -
isotetradecanoyl-Diacylglycerol kinase | 1,2-Diisotetradecanoyl-sn-glycerol + ATP -> ADP + H+ + 1,2-diisotetradecanoyl-sn-glycerol 3-phosphate (12-methyl-tridecanoyl, iso-C14) | cytosol | 2.7.1.107 | WP_002356498.1 or WP_002355572.1 or WP_002385451.1 or WP_002362556.1 or EFYG_RS11795 | -
Lysolecithin 2,3-acylmutase | 2-Acyl-Sn-Glycero-3-Phosphocholine <-> lysophosphatidylcholine | cytosol | - | EFYG_RS10980 or EFYG_RS15245 or WP_002356936.1 or EFYG_RS11860 | -
Lysophospholipase L1 (2-acylglycerophosphoethanolamine, n-C12:0) | 1-Acyl-sn-glycero-3-phosphoethanolamine (n-C12:0) + H2O -> laurate + sn-Glycero-3-phosphoethanolamine + H+ | cytosol | 3.1.1.5 | WP_002384814.1 or EFYG_RS18215 or EFYG_RS16005 | -
Glycerophosphodiester phosphodiesterase (Glycerophosphoethanolamine) | sn-Glycero-3-phosphoethanolamine + H2O -> Ethanolamine + Glycerol 3-phosphate + H+ | cytosol | 3.1.4.46 | EFYG_RS14745 or EFYG_RS10080 or WP_002364138.1 or WP_002388512.1 or EFYG_RS11020 or WP_002388242.1 | -
Lysophospholipase L1 (2-acylglycerophosphoethanolamine, n-C14:0) | 1-Acyl-sn-glycero-3-phosphoethanolamine (n-C14:0) + H2O -> sn-Glycero-3-phosphoethanolamine + H+ + tetradecanoate (n-C14:0) | cytosol | 3.1.1.5 | WP_002384814.1 or EFYG_RS16005 or EFYG_RS18215 | -
Lysophospholipase L1 (2-acylglycerophosphoethanolamine, n-C14:1) | 1-Acyl-sn-glycero-3-phosphoethanolamine (n-C14:1) + H2O -> sn-Glycero-3-phosphoethanolamine + H+ + tetradecenoate (n-C14:1) | cytosol | 3.1.1.5 | WP_002384814.1 or EFYG_RS18215 or EFYG_RS16005 | -
Lysophospholipase L1 (2-acylglycerophosphoethanolamine, n-C16:0) | 1-Acyl-sn-glycero-3-phosphoethanolamine (n-C16:0) + H2O -> sn-Glycero-3-phosphoethanolamine + H+ + Hexadecanoate (n-C16:0) | cytosol | 3.1.1.5 | WP_002384814.1 or EFYG_RS18215 or EFYG_RS16005 | -
Lysophospholipase L1 (2-acylglycerophosphoethanolamine, n-C16:1) | 1-Acyl-sn-glycero-3-phosphoethanolamine (n-C16:1) + H2O -> sn-Glycero-3-phosphoethanolamine + H+ + Hexadecenoate (n-C16:1) | cytosol | 3.1.1.5 | EFYG_RS16005 or EFYG_RS18215 or WP_002384814.1 | -
Lysophospholipase L1 (2-acylglycerophosphoethanolamine, n-C18:0) | 1-Acyl-sn-glycero-3-phosphoethanolamine (n-C18:0) + H2O -> sn-Glycero-3-phosphoethanolamine + H+ + octadecanoate (n-C18:0) | cytosol | 3.1.1.5 | EFYG_RS16005 or EFYG_RS18215 or WP_002384814.1 | -
Lysophospholipase L1 (2-acylglycerophosphoethanolamine, n-C18:1) | 1-Acyl-sn-glycero-3-phosphoethanolamine (n-C18:1) + H2O -> sn-Glycero-3-phosphoethanolamine + H+ + octadecenoate (n-C18:1) | cytosol | 3.1.1.5 | EFYG_RS18215 or EFYG_RS16005 or WP_002384814.1 | -
Lysophospholipase L1 (2-acylglycerophosphoglycerol, n-C12:0) | 1-Acyl-sn-glycero-3-phosphoglycerol (n-C12:0) + H2O -> laurate + Glycerophosphoglycerol + H+ | cytosol | 3.1.1.5 | EFYG_RS18215 or EFYG_RS16005 or WP_002384814.1 | -
Glycerophosphodiester phosphodiesterase (Glycerophosphoglycerol) | Glycerophosphoglycerol + H2O -> Glycerol 3-phosphate + Glycerol + H+ | cytosol | 3.1.4.46 | WP_002388242.1 or WP_002364138.1 or EFYG_RS11020 or WP_002388512.1 or EFYG_RS14745 or EFYG_RS10080 | -
Lysophospholipase L1 (2-acylglycerophosphoglycerol, n-C14:0) | 1-Acyl-sn-glycero-3-phosphoglycerol (n-C14:0) + H2O -> Glycerophosphoglycerol + H+ + tetradecanoate (n-C14:0) | cytosol | 3.1.1.5 | WP_002384814.1 or EFYG_RS18215 or EFYG_RS16005 | -
Lysophospholipase L1 (2-acylglycerophosphoglycerol, n-C14:1) | 1-Acyl-sn-glycero-3-phosphoglycerol (n-C14:1) + H2O -> Glycerophosphoglycerol + H+ + tetradecenoate (n-C14:1) | cytosol | 3.1.1.5 | EFYG_RS18215 or EFYG_RS16005 or WP_002384814.1 | -
Lysophospholipase L1 (2-acylglycerophosphoglycerol, n-C16:0) | 1-Acyl-sn-glycero-3-phosphoglycerol (n-C16:0) + H2O -> Glycerophosphoglycerol + H+ + Hexadecanoate (n-C16:0) | cytosol | 3.1.1.5 | EFYG_RS16005 or EFYG_RS18215 or WP_002384814.1 | -
Lysophospholipase L1 (2-acylglycerophosphoglycerol, n-C16:1) | 1-Acyl-sn-glycero-3-phosphoglycerol (n-C16:1) + H2O -> Glycerophosphoglycerol + H+ + Hexadecenoate (n-C16:1) | cytosol | 3.1.1.5 | EFYG_RS16005 or EFYG_RS18215 or WP_002384814.1 | -
Lysophospholipase L1 (2-acylglycerophosphoglycerol, n-C18:0) | 1-Acyl-sn-glycero-3-phosphoglycerol (n-C18:0) + H2O -> Glycerophosphoglycerol + H+ + octadecanoate (n-C18:0) | cytosol | 3.1.1.5 | WP_002384814.1 or EFYG_RS18215 or EFYG_RS16005 | -
Lysophospholipase L1 (2-acylglycerophosphoglycerol, n-C18:1) | 1-Acyl-sn-glycero-3-phosphoglycerol (n-C18:1) + H2O -> Glycerophosphoglycerol + H+ + octadecenoate (n-C18:1) | cytosol | 3.1.1.5 | EFYG_RS18215 or EFYG_RS16005 or WP_002384814.1 | -
Lysophospholipase L2 (2-acylglycerophosphotidate, n-C12:0) | 2-dodecanoyl-sn-glycerol 3-phosphate + H2O -> laurate + Glycerol 3-phosphate + 2 H+ | cytosol | 3.1.1.5 | WP_002384814.1 or EFYG_RS16005 or EFYG_RS18215 | -
Lysophospholipase L2 (2-acylglycerophosphotidate, n-C14:0) | 2-tetradecanoyl-sn-glycerol 3-phosphate + H2O -> Glycerol 3-phosphate + 2 H+ + tetradecanoate (n-C14:0) | cytosol | 3.1.1.5 | WP_002384814.1 or EFYG_RS18215 or EFYG_RS16005 | -
Lysophospholipase L2 (2-acylglycerophosphotidate, n-C14:1) | 2-tetradec-7-enoyl-sn-glycerol 3-phosphate + H2O -> Glycerol 3-phosphate + 2 H+ + tetradecenoate (n-C14:1) | cytosol | 3.1.1.5 | WP_002384814.1 or EFYG_RS18215 or EFYG_RS16005 | -
Lysophospholipase L2 (2-acylglycerophosphotidate, n-C16:0) | 2-hexadecanoyl-sn-glycerol 3-phosphate + H2O -> Glycerol 3-phosphate + 2 H+ + Hexadecanoate (n-C16:0) | cytosol | 3.1.1.5 | EFYG_RS18215 or EFYG_RS16005 or WP_002384814.1 | -
Lysophospholipase L2 (2-acylglycerophosphotidate, n-C16:1) | 2-hexadec-9-enoyl-sn-glycerol 3-phosphate + H2O -> Glycerol 3-phosphate + 2 H+ + Hexadecenoate (n-C16:1) | cytosol | 3.1.1.5 | EFYG_RS16005 or EFYG_RS18215 or WP_002384814.1 | -
Lysophospholipase L2 (2-acylglycerophosphotidate, n-C18:0) | 2-octadecanoyl-sn-glycerol 3-phosphate + H2O -> Glycerol 3-phosphate + 2 H+ + octadecanoate (n-C18:0) | cytosol | 3.1.1.5 | WP_002384814.1 or EFYG_RS16005 or EFYG_RS18215 | -
Lysophospholipase L2 (2-acylglycerophosphotidate, n-C18:1) | 2-octadec-11-enoyl-sn-glycerol 3-phosphate + H2O -> Glycerol 3-phosphate + 2 H+ + octadecenoate (n-C18:1) | cytosol | 3.1.1.5 | WP_002384814.1 or EFYG_RS16005 or EFYG_RS18215 | -
Lysophospholipase L2 (2-acylglycerophosphoethanolamine, n-C12:0) | 2-Acyl-sn-glycero-3-phosphoethanolamine (n-C12:0) + H2O -> laurate + sn-Glycero-3-phosphoethanolamine + H+ | cytosol | 3.1.1.5 | WP_002384814.1 or EFYG_RS16005 or EFYG_RS18215 | -
Lysophospholipase L2 (2-acylglycerophosphoethanolamine, n-C14:0) | 2-Acyl-sn-glycero-3-phosphoethanolamine (n-C14:0) + H2O -> sn-Glycero-3-phosphoethanolamine + H+ + tetradecanoate (n-C14:0) | cytosol | 3.1.1.5 | EFYG_RS16005 or EFYG_RS18215 or WP_002384814.1 | -
Lysophospholipase L2 (2-acylglycerophosphoethanolamine, n-C14:1) | 2-Acyl-sn-glycero-3-phosphoethanolamine (n-C14:1) + H2O -> sn-Glycero-3-phosphoethanolamine + H+ + tetradecenoate (n-C14:1) | cytosol | 3.1.1.5 | WP_002384814.1 or EFYG_RS18215 or EFYG_RS16005 | -
Lysophospholipase L2 (2-acylglycerophosphoethanolamine, n-C16:0) | 2-Acyl-sn-glycero-3-phosphoethanolamine (n-C16:0) + H2O -> sn-Glycero-3-phosphoethanolamine + H+ + Hexadecanoate (n-C16:0) | cytosol | 3.1.1.5 | EFYG_RS18215 or EFYG_RS16005 or WP_002384814.1 | -
Lysophospholipase L2 (2-acylglycerophosphoethanolamine, n-C16:1) | 2-Acyl-sn-glycero-3-phosphoethanolamine (n-C16:1) + H2O -> sn-Glycero-3-phosphoethanolamine + H+ + Hexadecenoate (n-C16:1) | cytosol | 3.1.1.5 | EFYG_RS18215 or EFYG_RS16005 or WP_002384814.1 | -
Lysophospholipase L2 (2-acylglycerophosphoethanolamine, n-C18:0) | 2-Acyl-sn-glycero-3-phosphoethanolamine (n-C18:0) + H2O -> sn-Glycero-3-phosphoethanolamine + H+ + octadecanoate (n-C18:0) | cytosol | 3.1.1.5 | WP_002384814.1 or EFYG_RS18215 or EFYG_RS16005 | -
Lysophospholipase L2 (2-acylglycerophosphoethanolamine, n-C18:1) | 2-Acyl-sn-glycero-3-phosphoethanolamine (n-C18:1) + H2O -> sn-Glycero-3-phosphoethanolamine + H+ + octadecenoate (n-C18:1) | cytosol | 3.1.1.5 | WP_002384814.1 or EFYG_RS16005 or EFYG_RS18215 | -
Lysophospholipase L2 (2-acylglycerophosphoglycerol, n-C12:0) | 2-Acyl-sn-glycero-3-phosphoglycerol (n-C12:0) + H2O -> laurate + Glycerophosphoglycerol + H+ | cytosol | 3.1.1.5 | EFYG_RS18215 or EFYG_RS16005 or WP_002384814.1 | -
Lysophospholipase L2 (2-acylglycerophosphoglycerol, n-C14:0) | 2-Acyl-sn-glycero-3-phosphoglycerol (n-C14:0) + H2O -> Glycerophosphoglycerol + H+ + tetradecanoate (n-C14:0) | cytosol | 3.1.1.5 | WP_002384814.1 or EFYG_RS16005 or EFYG_RS18215 | -
Lysophospholipase L2 (2-acylglycerophosphoglycerol, n-C14:1) | 2-Acyl-sn-glycero-3-phosphoglycerol (n-C14:1) + H2O -> Glycerophosphoglycerol + H+ + tetradecenoate (n-C14:1) | cytosol | 3.1.1.5 | EFYG_RS16005 or EFYG_RS18215 or WP_002384814.1 | -
Lysophospholipase L2 (2-acylglycerophosphoglycerol, n-C16:0) | 2-Acyl-sn-glycero-3-phosphoglycerol (n-C16:0) + H2O -> Glycerophosphoglycerol + H+ + Hexadecanoate (n-C16:0) | cytosol | 3.1.1.5 | EFYG_RS16005 or EFYG_RS18215 or WP_002384814.1 | -
Lysophospholipase L2 (2-acylglycerophosphoglycerol, n-C16:1) | 2-Acyl-sn-glycero-3-phosphoglycerol (n-C16:1) + H2O -> Glycerophosphoglycerol + H+ + Hexadecenoate (n-C16:1) | cytosol | 3.1.1.5 | WP_002384814.1 or EFYG_RS18215 or EFYG_RS16005 | -
Lysophospholipase L2 (2-acylglycerophosphoglycerol, n-C18:0) | 2-Acyl-sn-glycero-3-phosphoglycerol (n-C18:0) + H2O -> Glycerophosphoglycerol + H+ + octadecanoate (n-C18:0) | cytosol | 3.1.1.5 | WP_002384814.1 or EFYG_RS16005 or EFYG_RS18215 | -
Lysophospholipase L2 (2-acylglycerophosphoglycerol, n-C18:1) | 2-Acyl-sn-glycero-3-phosphoglycerol (n-C18:1) + H2O -> Glycerophosphoglycerol + H+ + octadecenoate (n-C18:1) | cytosol | 3.1.1.5 | WP_002384814.1 or EFYG_RS16005 or EFYG_RS18215 | -
CTP:N-methylethanolamine-phosphate cytidylyltransferase | N-methylethanolaminium phosphate(1-) + CTP + H+ <-> CDP-N-methylethanolamine + Diphosphate | cytosol | - | EFYG_RS11065 or WP_002388252.1 or WP_002378508.1 | -
Phosphoethanolamine Cytidyltransferase | CTP + O-phosphonatoethanaminium(1-) + H+ -> CDP-ethanolamine(1-) + Diphosphate | cytosol | 2.7.7.14 | EFYG_RS13760 | -
Alkyl Acylglycerol Phosphoethanolamine Transferase | 1-alkyl 2-acylglycerol + CDP-ethanolamine(1-) + H+ -> 1-alkyl 2-acylglycerol 3-phosphoethanolamine + CMP + H2O | cytosol | - | EFYG_RS06185 or WP_002385091.1 | -

Subsystem: Glycerophospholipid metabolism